isoprene biosynthesis II (engineered) in an organism or community that the file does not name
Subsystem of Mergem of draft translated to metanetx (mergem v1.1.0) (natJimenez/eukaryo_methods), a genome-scale metabolic model of an organism or community that the file does not name. It holds 7 reactions and 17 genes.
The model file names no subsystems; reactions are grouped by the subsystem or pathway that their identifiers have in BiGG, VMH, KEGG or MetaCyc, so a group may be only a fragment of its pathway.

1. hydroxymethylglutaryl-CoA reductase
   2 NADP+ + coenzyme A + (R)-mevalonate ⇌ 2 H+ + 2 NADPH + (S)-3-hydroxy-3-methylglutaryl-CoA  (cytosol)
   Genes: gp_EGW__ZERO____THREE____TWO____SEVEN____TWO______FOUR____SIX______ONE__

2. hydroxymethyl glutaryl-CoA synthase
   acetoacetyl-CoA + H2O + acetyl-CoA ⇌ H+ + coenzyme A + (S)-3-hydroxy-3-methylglutaryl-CoA  (cytosol)
   Genes: gp_EGW__ZERO____NINE____TWO____ONE____SIX______FOUR____SIX______ONE__ or gp_EGW__ZERO____ZERO____SEVEN____TWO____NINE______FOUR____SIX______ONE__

3. acetyl-CoA acetyltransferase
   2 acetyl-CoA ⇌ acetoacetyl-CoA + coenzyme A  (cytosol)
   Genes: gp_EGW__ZERO____ZERO____EIGHT____TWO____EIGHT______FOUR____SIX______ONE__ or gp_EGV__NINE____FIVE____EIGHT____FOUR____TWO______FOUR____SIX______ONE__ or gp_EGW__ZERO____ZERO____EIGHT____TWO____THREE______FOUR____SIX______ONE__ or gp_EGV__NINE____SEVEN____NINE____FIVE____ZERO______FOUR____SIX______ONE__ or gp_EGW__ONE____FOUR____ONE____EIGHT____SIX______FOUR____SIX______ONE__ or gp_EGW__ZERO____FIVE____SEVEN____THREE____TWO______FOUR____SIX______ONE__ or gp_EGW__ZERO____FIVE____SEVEN____THREE____THREE______FOUR____SIX______ONE__ or gp_EGV__NINE____FIVE____EIGHT____FOUR____THREE______FOUR____SIX______ONE__

4. mevalonate kinase
   (R)-mevalonate + ATP ⇌ H+ + (R)-5-phosphomevalonate + ADP  (cytosol)
   Genes: gp_EGW__ONE____ZERO____SIX____ONE____FIVE______FOUR____SIX______ONE__

5. phosphomevalonate kinase
   (R)-5-phosphomevalonate + ATP ⇌ (R)-mevalonate diphosphate + ADP  (cytosol)
   Genes: gp_EGV__NINE____EIGHT____ONE____ZERO____SEVEN______FOUR____SIX______ONE__

6. diphosphomevalonate decarboxylase
   (R)-mevalonate diphosphate + ATP → isopentenyl diphosphate + CO2 + ADP + phosphate  (cytosol)
   Genes: gp_EGV__NINE____FOUR____ZERO____EIGHT____TWO______FOUR____SIX______ONE__

7. isopentenyl-diphosphate Δ-isomerase
   isopentenyl diphosphate ⇌ prenyl diphosphate  (cytosol)
   Genes: gp_EGW__ONE____THREE____SIX____EIGHT____FIVE______FOUR____SIX______ONE__ or gp_EGV__NINE____FIVE____ONE____ZERO____TWO______FOUR____SIX______ONE__ or gp_EGV__NINE____FIVE____ONE____ZERO____THREE______FOUR____SIX______ONE__

Genes: gp_EGW__ZERO____THREE____TWO____SEVEN____TWO______FOUR____SIX______ONE__, gp_EGW__ZERO____ZERO____EIGHT____TWO____EIGHT______FOUR____SIX______ONE__, gp_EGV__NINE____FIVE____EIGHT____FOUR____TWO______FOUR____SIX______ONE__, gp_EGW__ZERO____ZERO____EIGHT____TWO____THREE______FOUR____SIX______ONE__, gp_EGV__NINE____SEVEN____NINE____FIVE____ZERO______FOUR____SIX______ONE__, gp_EGW__ONE____FOUR____ONE____EIGHT____SIX______FOUR____SIX______ONE__, gp_EGW__ZERO____FIVE____SEVEN____THREE____TWO______FOUR____SIX______ONE__, gp_EGW__ZERO____FIVE____SEVEN____THREE____THREE______FOUR____SIX______ONE__, gp_EGV__NINE____FIVE____EIGHT____FOUR____THREE______FOUR____SIX______ONE__, gp_EGV__NINE____FOUR____ZERO____EIGHT____TWO______FOUR____SIX______ONE__, gp_EGW__ZERO____NINE____TWO____ONE____SIX______FOUR____SIX______ONE__, gp_EGW__ZERO____ZERO____SEVEN____TWO____NINE______FOUR____SIX______ONE__, gp_EGW__ONE____THREE____SIX____EIGHT____FIVE______FOUR____SIX______ONE__, gp_EGV__NINE____FIVE____ONE____ZERO____TWO______FOUR____SIX______ONE__, gp_EGV__NINE____FIVE____ONE____ZERO____THREE______FOUR____SIX______ONE__, gp_EGW__ONE____ZERO____SIX____ONE____FIVE______FOUR____SIX______ONE__, gp_EGV__NINE____EIGHT____ONE____ZERO____SEVEN______FOUR____SIX______ONE__